Riboflavin metabolism in an organism or community that the file does not name
Subsystem of YH_bin_36_pep (JianfengLiu1/Biohydrogen_GEMs_iMeta), a genome-scale metabolic model of an organism or community that the file does not name. It holds 3 reactions and 2 genes.
The model file names no subsystems; reactions are grouped by the subsystem or pathway that their identifiers have in BiGG, VMH, KEGG or MetaCyc, so a group may be only a fragment of its pathway.

- FMN C17H19N4O9P + H2O -> Phosphate + Riboflavin C17H20N4O6 in the cytosol. Acid phosphatase (FMN) (EC 3.1.3.102, 3.1.3.2), encoded by YH_bin_36_GM001892.
- GTP + 3 H2O -> 2 5 Diamino 6 hydroxy 4 5 phosphoribosylamino pyrimidine + Formate + 2 H+ + Diphosphate in the cytosol. GTP cyclohydrolase II, no gene assigned.
- 2 5 Diamino 6 hydroxy 4 5 phosphoribosylamino pyrimidine + H2O + H+ -> 5-Amino-6-(5'-phosphoribosylamino)uracil + Ammonium in the cytosol. Diaminohydroxyphosphoribosylaminopyrimidine deaminase, encoded by YH_bin_36_GM001506.

Genes: YH_bin_36_GM001892, YH_bin_36_GM001506